GCA_900537995.1 (dienerlab/2026_strain_course): L-lysine degradation V
Organism: an organism or community that the file does not name
6 reactions and 5 genes.

reaction | equation | compartment | EC | gene rule | PMID
rxn00417_c0: glutamine racemase | L-Glutamine ⇌ D-Glutamine | cytosol | 5.1.1.10, 5.1.1.1 | LR027880_1_1466 or LR027880_1_1725 or LR027880_1_1945 | -
rxn00425_c0: serine racemase | L-Serine ⇌ D-Serine | cytosol | 5.1.1.10, 5.1.1.1 | LR027880_1_1466 or LR027880_1_1725 or LR027880_1_1945 | -
rxn00472_c0: ornithine racemase | Ornithine ⇌ D-Ornithine | cytosol | 5.1.1.10, 5.1.1.1 | LR027880_1_1466 or LR027880_1_1725 or LR027880_1_1945 | -
rxn00652_c0: 2-Amino-3-mercaptopropionic acid racemase | L-Cysteine ⇌ D-Cysteine | cytosol | 5.1.1.10, 5.1.1.1 | LR027880_1_1466 or LR027880_1_1725 or LR027880_1_1945 | -
rxn01423_c0: L-2-Aminoadipate:2-oxoglutarate aminotransferase | 2-Oxoglutarate + L-2-Aminoadipate ⇌ L-Glutamate + 2-Oxoadipate | cytosol | 2.6.1.39 | LR027880_1_3158 or LR027880_1_3347 | -
rxn05955_c0: amino-acid racemase | L-Amino acid ⇌ D-Amino acid | cytosol | 5.1.1.10, 5.1.1.1 | LR027880_1_1466 or LR027880_1_1725 or LR027880_1_1945 | -